A KEGG organism pathway
Organism: Sulfobacillus acidophilus DSM 10332 (Prokaryotes > Bacteria > Clostridia > Sulfobacillus)
Projected from a reference pathway through KEGG orthologs, so not all of it need apply to this organism.

Genes
* Sulac_1843: DNA mismatch repair protein MutS [K03555]
* Sulac_1398: MutS2 protein [K07456]
* Sulac_1842: DNA mismatch repair protein MutL [K03572]
* Sulac_0061: UvrD/REP helicase [K03657; EC 5.6.2.4]
* Sulac_2664: UvrD/REP helicase [K03657; EC 5.6.2.4]
* Sulac_1619: Exodeoxyribonuclease VII large subunit [K03601; EC 3.1.11.6]
* Sulac_1620: Exodeoxyribonuclease VII small subunit [K03602; EC 3.1.11.6]
* Sulac_1540: single-stranded-DNA-specific exonuclease RecJ [K07462; EC 3.1.-.-]
* Sulac_0664: single-strand binding protein [K03111]
* Sulac_3508: single-strand binding protein [K03111]
* Sulac_1486: DNA polymerase III, alpha subunit [K02337; EC 2.7.7.7]
* Sulac_1906: DNA polymerase III polC-type [K03763; EC 2.7.7.7]
* Sulac_0002: DNA polymerase III, beta subunit [K02338; EC 2.7.7.7]
* Sulac_1209: DNA polymerase III, beta subunit [K02338; EC 2.7.7.7]
* Sulac_0117: DNA polymerase III, subunits gamma and tau [K02343; EC 2.7.7.7]
* Sulac_2956: DNA polymerase III, delta subunit [K02340; EC 2.7.7.7]
* Sulac_0152: hypothetical protein [K02341; EC 2.7.7.7]
* Sulac_1148: RNAse T [K02342; EC 2.7.7.7]
* Sulac_2663: DNA ligase [K01972; EC 6.5.1.2]
* Sulac_1161: D12 class N6 adenine-specific DNA methyltransferase [K06223; EC 2.1.1.72]
* Sulac_3471: DNA adenine methylase Dam [K06223; EC 2.1.1.72]

The pathway described above: Mismatch repair - Sulfobacillus acidophilus DSM 10332
KEGG pathway sap03430
Class: Genetic Information Processing > Replication and repair

DNA mismatch repair (MMR) is a highly conserved biological pathway that plays a key role in maintaining genomic stability. MMR corrects DNA mismatches generated during DNA replication, thereby preventing mutations from becoming permanent in dividing cells. MMR also suppresses homologous recombination and was recently shown to play a role in DNA damage signaling. Defects in MMR are associated with genome-wide instability, predisposition to certain types of cancer including HNPCC, resistance to certain chemotherapeutic agents, and abnormalities in meiosis and sterility in mammalian systems. The Escherichia coli MMR pathway has been extensively studied and is well characterized. In E. coli, the mismatch-activated MutS-MutL-ATP complex licenses MutH to incise the nearest unmethylated GATC sequence. UvrD and an exonuclease generate a gap. This gap is filled by pol III and DNA ligase. The GATC sites are then methylated by Dam. Several human MMR proteins have been identified based on their homology to E. coli MMR proteins. These include human homologs of MutS and MutL. Although E. coli MutS and MutL proteins are homodimers, human MutS and MutL homologs are heterodimers. The role of hemimethylated dGATC sites as a signal for strand discrimination is not conserved from E. coli to human. Human MMR is presumed to be nick-directed in vivo, and is thought to discriminate daughter and template strands using a strand-specific nick.
